# Polyketide sugar unit biosynthesis - Xylella fastidiosa MUL0034
KEGG pathway xfl00523
Organism: Xylella fastidiosa MUL0034 (Prokaryotes > Bacteria > other Gammaproteobacteria > Xylella)
Derived from the reference map by orthology, which does not show that the pathway is active here.
Only part of this genome's gene assignments is listed here.
Class: Metabolism > Metabolism of terpenoids and polyketides

dTDP-L-Rha biosynthesis, Glc-1P => dTDP-L-Rha (module M00793, complete in this genome)
(1) D-Glucose 1-phosphate => dTDP-glucose. dTTP + D-Glucose 1-phosphate <=> Diphosphate + dTDP-glucose (R02328, EC 2.7.7.24). Catalysed by glucose-1-phosphate thymidylyltransferase: P303_10795.
(2) dTDP-glucose => dTDP-4-oxo-6-deoxy-D-glucose. dTDP-glucose <=> dTDP-4-oxo-6-deoxy-D-glucose + H2O (R06513, EC 4.2.1.46). Catalysed by dTDP-glucose 4,6-dehydratase: P303_10800.
(3) dTDP-4-oxo-6-deoxy-D-glucose <=> dTDP-4-dehydro-beta-L-rhamnose (R06514, EC 5.1.3.13). Catalysed by dTDP-4-dehydrorhamnose 3,5-epimerase: P303_10790.
(4) dTDP-4-dehydro-beta-L-rhamnose => dTDP-L-rhamnose. dTDP-L-rhamnose + NADP+ <=> dTDP-4-dehydro-beta-L-rhamnose + NADPH + H+ (R02777, EC 1.1.1.133). Catalysed by dTDP-4-dehydrorhamnose reductase: P303_10785.

Modules complete in this genome
  dTDP-L-Rha biosynthesis, Glc-1P => dTDP-L-Rha (M00793)
